new_model_v2 (LewisLabUCSD/celegans_reconciliation): fatty acid degradation
Organism: an organism or community that the file does not name
135 reactions and 44 genes.

1. RXN909_122_c, EC 6.2.1.3
   ATP + CoA + Hexanoate => Diphosphate + H+ + AMP + Hexanoyl-CoA (n-C6:0CoA)  (cytosol)
   Genes: (C46F4.2) or (F28F8.2) or (F47G6.2) or (F47G6.2) or (R07C3.4) or (R09E10.3) or (R09E10.4) or (T08B1.6) or (Y65B4BL.5) or (F11A3.1)
   Evidence: PMID 12529643
   Note: proteins: C46F4.2, F28F8.2, F37C12.7, F47G6.2, R07C3.4, R09E10.3, R09E10.4, T08B1.6, Y65B4BL.5, Y76A2B.3

2. Hexanoyl-CoA:(acceptor) 2,3-oxidoreductase, EC 1.3.3.6
   H+ + FAD + Hexanoyl-CoA (n-C6:0CoA) => FADH2 + trans-Hex-2-enoyl-CoA  (cytosol)
   Genes: (F59F4.1) or (F58F9.7) or (F25C8.1) or (F08A8.4) or (F08A8.3) or (F08A8.2) or (F08A8.1) or (C48B4.1)
   Note: proteins: F59F4.1, F58F9.7, F25C8.1, F08A8.4, F08A8.3, F08A8.2, MONOMER909-4062, C48B4.1

3. carnitine O-hexanoyltransferase, EC 2.3.1.137
   L-Carnitine + Hexanoyl-CoA (n-C6:0CoA) <=> L-Hexanoylcarnitine + CoA  (cytosol)
   Genes: T20B3.1
   Note: proteins: T20B3.1

4. RXN909_98_c, EC 1.3.99.3
   H+ + FAD + Hexanoyl-CoA (n-C6:0CoA) => FADH2 + trans-Hex-2-enoyl-CoA  (cytosol)
   Genes: (K09H11.1) or (K05F1.3)
   Note: proteins: K09H11.1, K05F1.3

5. cerotoyl-CoA synthase, EC 6.2.1.3
   ATP + CoA + cerotate => Diphosphate + H+ + AMP + cerotoyl-CoA  (cytosol)
   Genes: (F28D1.9) or (F11A3.1) or (Y65B4BL.5) or (T08B1.6) or (R09E10.4) or (R09E10.3) or (R07C3.4) or (F47G6.2) or (F28F8.2) or (C46F4.2) or (F47G6.2)
   Evidence: PMID 20111596, 12529643
   Note: proteins: F28D1.9, Y76A2B.3, Y65B4BL.5, T08B1.6, R09E10.4, R09E10.3, R07C3.4, F37C12.7, F28F8.2, C46F4.2, F47G6.2

6. RXN909_223_c, EC 2.3.1.21
   L-Carnitine + cerotoyl-CoA <=> cerotoylcarnitine + CoA  (cytosol)
   Genes: (R07H5.2) or (Y46G5A.17)
   Note: proteins: R07H5.2, Y46G5A.17

7. cerotoyl-CoA dehydrogenase, EC 1.3.99.3
   H+ + FAD + cerotoyl-CoA => trans-hexacos-2-enoyl-[acp] + FADH2  (cytosol)
   Genes: (K09H11.1) or (K05F1.3)
   Note: proteins: K09H11.1, K05F1.3

8. enoyl-CoA hydratase, EC 4.2.1.17
   trans-hexacos-2-enoyl-[acp] + H2O => (S)-3-hydroxyhexacosanoyl-CoA  (cytosol)
   Genes: (F43H9.1) or (F56B3.5) or (Y105E8A.4) or (T08B2.7) or (ech-1) or (T05G5.6)
   Note: proteins: F43H9.1, F56B3.5, Y105E8A.4, MONOMER909-4469, C29F3.1, T05G5.6

9. (S)-3-hydroxyacyl-CoA dehydrogenase, EC 1.1.1.35
   (S)-3-hydroxyhexacosanoyl-CoA + NAD+ => 3-oxohexacosanoyl-CoA + H+ + NADH  (cytosol)
   Genes: (B0272.3) or (F01G10.2) or (F01G10.3) or (F54C8.1) or (R09B5.6)
   Note: proteins: B0272.3, F01G10.2, F01G10.3, F54C8.1, R09B5.6

10. acetyl-CoA acyltransferase, EC 2.3.1.16
   3-oxohexacosanoyl-CoA + CoA => tetracosanoyl-CoA + Acetyl-CoA  (cytosol)
   Genes: F53A2.7
   Note: proteins: F53A2.7

11. carnitine O-acetyltransferase, EC 2.3.1.7
   L-Carnitine + Acetyl-CoA <=> CoA + O-Acetylcarnitine  (cytosol)
   Genes: B0395.3
   Note: proteins: B0395.3

12. butanoyl-CoA:acetyl-CoA C-butanoyltransferase, EC 2.3.1.9
   Acetyl-CoA + Butanoyl-CoA <=> CoA + 3-Oxohexanoyl-CoA  (cytosol)
   Genes: (T02G5.8) or (T02G5.7) or (T02G5.4) or (F53A2.7)
   Evidence: PMID 18050505, 15996007, 18522834
   Note: proteins: T02G5.8, T02G5.7, T02G5.4, F53A2.7

13. (S)-hydroxyhexanoyl-CoA:NAD+ oxidoreductase, EC 1.1.1.211
   NAD+ + (S)-3-Hydroxyhexanoyl-CoA <=> H+ + NADH + 3-Oxohexanoyl-CoA  (cytosol)
   Genes: (T08B2.7) or (ech-1)
   Note: proteins: MONOMER909-4469, C29F3.1

14. acyl-CoA dehydrogenase, EC 1.3.99.3
   tetracosanoyl-CoA + H+ + FAD => trans-tetracos-2-enoyl-CoA + FADH2  (cytosol)
   Genes: (K09H11.1) or (K05F1.3)
   Note: proteins: K09H11.1, K05F1.3

15. enoyl-CoA hydratase, EC 4.2.1.17
   trans-tetracos-2-enoyl-CoA + H2O => 3-hydroxytetracosanoyl-CoA  (cytosol)
   Genes: (F43H9.1) or (F56B3.5) or (Y105E8A.4) or (T08B2.7) or (ech-1) or (T05G5.6)
   Note: proteins: F43H9.1, F56B3.5, Y105E8A.4, MONOMER909-4469, C29F3.1, T05G5.6

16. 3-hydroxyacyl-CoA dehydrogenase, EC 1.1.1.35
   3-hydroxytetracosanoyl-CoA + NAD+ => 3-oxotetracosanoyl-CoA + H+ + NADH  (cytosol)
   Genes: (B0272.3) or (F01G10.2) or (F01G10.3) or (F54C8.1) or (R09B5.6)
   Note: proteins: B0272.3, F01G10.2, F01G10.3, F54C8.1, R09B5.6

17. acetyl-CoA acyltransferase, EC 2.3.1.16
   3-oxotetracosanoyl-CoA + CoA => docosanoyl-CoA + Acetyl-CoA  (cytosol)
   Genes: F53A2.7
   Note: proteins: F53A2.7

18. RXN909_225_c, EC 2.3.1.21
   docosanoyl-CoA + L-Carnitine <=> CoA + docosanoylcarnitine  (cytosol)
   Genes: (R07H5.2) or (Y46G5A.17)
   Note: proteins: R07H5.2, Y46G5A.17

19. Docosanoyl-CoA dehydrogenase, EC 1.3.99.3
   docosanoyl-CoA + H+ + FAD => trans-2-docos-enoyl-CoA + FADH2  (cytosol)
   Genes: (K09H11.1) or (K05F1.3)
   Note: proteins: K09H11.1, K05F1.3

20. enoyl-CoA hydratase, EC 4.2.1.17
   H2O + trans-2-docos-enoyl-CoA => 3-hydroxydocosanoyl-CoA  (cytosol)
   Genes: (F43H9.1) or (F56B3.5) or (Y105E8A.4) or (T08B2.7) or (ech-1) or (T05G5.6)
   Note: proteins: F43H9.1, F56B3.5, Y105E8A.4, MONOMER909-4469, C29F3.1, T05G5.6

21. 3-hydroxyacyl-CoA dehydrogenase, EC 1.1.1.35
   3-hydroxydocosanoyl-CoA + NAD+ => H+ + NADH + 3-oxo-behenyl-CoA  (cytosol)
   Genes: (B0272.3) or (F01G10.2) or (F01G10.3) or (F54C8.1) or (R09B5.6)
   Note: proteins: B0272.3, F01G10.2, F01G10.3, F54C8.1, R09B5.6

22. acetyl-CoA acyltransferase, EC 2.3.1.16
   CoA + 3-oxo-behenyl-CoA => Acetyl-CoA + arachidoyl-CoA  (cytosol)
   Genes: F53A2.7
   Note: proteins: F53A2.7

23. RXN909_170_c, EC 1.3.99.3
   H+ + FAD + arachidoyl-CoA => trans-eicos-2-enoyl-CoA + FADH2  (cytosol)
   Genes: (K09H11.1) or (K05F1.3)
   Note: proteins: K09H11.1, K05F1.3

24. enoyl-CoA hydratase, EC 4.2.1.17
   trans-eicos-2-enoyl-CoA + H2O => 3-hydroxyicosanoyl-CoA  (cytosol)
   Genes: (T08B2.7) or (T05G5.6) or (Y105E8A.4) or (F56B3.5) or (F43H9.1) or (ech-1)
   Note: proteins: MONOMER909-4469, T05G5.6, Y105E8A.4, F56B3.5, F43H9.1, C29F3.1

25. 3-hydroxyacyl-CoA dehydrogenase, EC 1.1.1.35
   3-hydroxyicosanoyl-CoA + NAD+ => 3-oxoicosanoyl-CoA + H+ + NADH  (cytosol)
   Genes: (R09B5.6) or (B0272.3) or (F54C8.1) or (F01G10.3) or (F01G10.2)
   Note: proteins: R09B5.6, B0272.3, F54C8.1, F01G10.3, F01G10.2

26. acetyl-CoA acyltransferase, EC 2.3.1.16
   3-oxoicosanoyl-CoA + CoA => Acetyl-CoA + Stearoyl-CoA (n-C18:0CoA)  (cytosol)
   Genes: F53A2.7
   Note: proteins: F53A2.7

27. Stearoyl-CoA Carnitine transferase, EC 2.3.1.21
   L-Carnitine + Stearoyl-CoA (n-C18:0CoA) => octadecanoylcarnitine + CoA  (cytosol)
   Genes: (R07H5.2) or (Y46G5A.17)
   Note: proteins: R07H5.2, Y46G5A.17

28. steroyl-CoA oxidase, EC 1.3.3.6
   H+ + FAD + Stearoyl-CoA (n-C18:0CoA) => FADH2 + trans-Octadec-2-enoyl-CoA  (cytosol)
   Genes: (C48B4.1) or (F08A8.2) or (F08A8.3) or (F08A8.4) or (F25C8.1) or (F58F9.7) or (F59F4.1) or (F08A8.1)
   Note: proteins: C48B4.1, F08A8.2, F08A8.3, F08A8.4, F25C8.1, F58F9.7, F59F4.1, MONOMER909-4062

29. (S)-3-Hydroxyoctadecanoyl-CoA hydro-lyase, EC 4.2.1.17
   H2O + trans-Octadec-2-enoyl-CoA => (S)-3-Hydroxyoctadecanoyl-CoA  (cytosol)
   Genes: (T05G5.6) or (F43H9.1) or (F56B3.5) or (Y105E8A.4) or (T08B2.7) or (ech-1)
   Note: proteins: T05G5.6, F43H9.1, F56B3.5, Y105E8A.4, MONOMER909-4469, C29F3.1

30. (S)-3-Hydroxyoctadecanoyl-CoA:NAD+ oxidoreductase, EC 1.1.1.35
   NAD+ + (S)-3-Hydroxyoctadecanoyl-CoA => H+ + NADH + 3-oxo-stearoyl-CoA  (cytosol)
   Genes: (B0272.3) or (F01G10.2) or (F01G10.3) or (F54C8.1) or (R09B5.6)
   Note: proteins: B0272.3, F01G10.2, F01G10.3, F54C8.1, R09B5.6

31. palmitoyl-CoA:acetylCoA C-palmitoyltransferase, EC 2.3.1.16
   CoA + 3-oxo-stearoyl-CoA => Acetyl-CoA + Palmitoyl-CoA (n-C16:0CoA)  (cytosol)
   Genes: F53A2.7
   Note: proteins: F53A2.7

32. Palmitoyl-CoA:oxygen 2-oxidoreductase, EC 1.3.99.3
   H+ + FAD + Palmitoyl-CoA (n-C16:0CoA) <=> FADH2 + trans-Hexadec-2-enoyl-CoA  (cytosol)
   Genes: (K09H11.1) or (K05F1.3)
   Note: proteins: K09H11.1, K05F1.3

33. Palmitoyl-CoA:oxygen 2-oxidoreductase, EC 1.3.3.6
   FADH2 + trans-Hexadec-2-enoyl-CoA <=> H+ + FAD + Palmitoyl-CoA (n-C16:0CoA)  (cytosol)
   Genes: (F59F4.1) or (F58F9.7) or (F25C8.1) or (F08A8.4) or (F08A8.3) or (F08A8.2) or (F08A8.1) or (C48B4.1)
   Note: proteins: F59F4.1, F58F9.7, F25C8.1, F08A8.4, F08A8.3, F08A8.2, MONOMER909-4062, C48B4.1

34. Palmitoyl-CoA:L-carnitine O-palmitoyltransferase, EC 2.3.1.21
   L-Carnitine + Palmitoyl-CoA (n-C16:0CoA) <=> L-Palmitoylcarnitine + CoA  (cytosol)
   Genes: (R07H5.2) or (Y46G5A.17)
   Note: proteins: R07H5.2, Y46G5A.17

35. (S)-3-Hydroxyoctadecanoyl-CoA:NAD+ oxidoreductase, EC 1.1.1.211
   NAD+ + (S)-3-Hydroxyoctadecanoyl-CoA => H+ + NADH + 3-oxo-stearoyl-CoA  (cytosol)
   Genes: (ech-1) or (T08B2.7)
   Note: proteins: C29F3.1, MONOMER909-4469

36. stearoyl-CoA oxidase, EC 1.3.99.3
   H+ + FAD + Stearoyl-CoA (n-C18:0CoA) => FADH2 + trans-Octadec-2-enoyl-CoA  (cytosol)
   Genes: (K09H11.1) or (K05F1.3)
   Note: proteins: K09H11.1, K05F1.3

37. RXN909_226_c, EC 2.3.1.21
   L-Carnitine + arachidoyl-CoA <=> CoA + arachidoylcarnitine  (cytosol)
   Genes: (R07H5.2) or (Y46G5A.17)
   Note: proteins: R07H5.2, Y46G5A.17

38. RXN909_224_c, EC 2.3.1.21
   tetracosanoyl-CoA + L-Carnitine <=> CoA + tetracosanoylcarnitine  (cytosol)
   Genes: (R07H5.2) or (Y46G5A.17)
   Note: proteins: R07H5.2, Y46G5A.17

39. RXN909_122_m, EC 6.2.1.3
   ATP + CoA + Hexanoate => Diphosphate + H+ + AMP + Hexanoyl-CoA (n-C6:0CoA)  (mitochondrion)
   Genes: (F28F8.2) or (R07C3.4) or (R09E10.3) or (R09E10.4)
   Evidence: PMID 12529643
   Note: proteins: F28F8.2, R07C3.4, R09E10.3, R09E10.4

40. Hexanoyl-CoA:(acceptor) 2,3-oxidoreductase, EC 1.3.3.6
   H+ + FAD + Hexanoyl-CoA (n-C6:0CoA) => FADH2 + trans-Hex-2-enoyl-CoA  (mitochondrion)
   Genes: (F08A8.4) or (F08A8.1)
   Note: proteins: F08A8.4, MONOMER909-4062

41. carnitine O-hexanoyltransferase, EC 2.3.1.137
   L-Carnitine + Hexanoyl-CoA (n-C6:0CoA) <=> L-Hexanoylcarnitine + CoA  (mitochondrion)
   Genes: T20B3.1
   Note: proteins: T20B3.1

42. RXN909_98_m, EC 1.3.99.3
   H+ + FAD + Hexanoyl-CoA (n-C6:0CoA) => FADH2 + trans-Hex-2-enoyl-CoA  (mitochondrion)
   Genes: (K06A5.6) or (T25G12.5) or (T08G2.3) or (K05F1.3)
   Note: proteins: K06A5.6, T25G12.5, T08G2.3, K05F1.3

43. cerotoyl-CoA synthase, EC 6.2.1.3
   ATP + CoA + cerotate => Diphosphate + H+ + AMP + cerotoyl-CoA  (mitochondrion)
   Genes: (F28D1.9) or (R09E10.4) or (R09E10.3) or (R07C3.4) or (F28F8.2)
   Evidence: PMID 20111596, 12529643
   Note: proteins: F28D1.9, R09E10.4, R09E10.3, R07C3.4, F28F8.2

44. RXN909_223_m, EC 2.3.1.21
   L-Carnitine + cerotoyl-CoA <=> cerotoylcarnitine + CoA  (mitochondrion)
   Genes: Y46G5A.17
   Note: proteins: Y46G5A.17

45. cerotoyl-CoA dehydrogenase, EC 1.3.99.3
   H+ + FAD + cerotoyl-CoA => trans-hexacos-2-enoyl-CoA + FADH2  (mitochondrion)
   Genes: (T25G12.5) or (K05F1.3) or (T08G2.3)
   Note: proteins: T25G12.5, K05F1.3, T08G2.3

46. enoyl-CoA hydratase, EC 4.2.1.17
   trans-hexacos-2-enoyl-CoA + H2O => (S)-3-hydroxyhexacosanoyl-CoA  (mitochondrion)
   Genes: (F43H9.1) or (F56B3.5) or (Y105E8A.4) or (ech-1) or (T05G5.6)
   Note: proteins: F43H9.1, F56B3.5, Y105E8A.4, C29F3.1, T05G5.6

47. (S)-3-hydroxyacyl-CoA dehydrogenase, EC 1.1.1.35
   (S)-3-hydroxyhexacosanoyl-CoA + NAD+ => 3-oxohexacosanoyl-CoA + H+ + NADH  (mitochondrion)
   Genes: (B0272.3) or (F01G10.3) or (F54C8.1)
   Note: proteins: B0272.3, F01G10.3, F54C8.1

48. acetyl-CoA acyltransferase, EC 2.3.1.16
   3-oxohexacosanoyl-CoA + CoA => tetracosanoyl-CoA + Acetyl-CoA  (mitochondrion)
   Genes: (B0303.3) or (F53A2.7)
   Note: proteins: B0303.3, F53A2.7

49. carnitine O-acetyltransferase, EC 2.3.1.7
   L-Carnitine + Acetyl-CoA <=> CoA + O-Acetylcarnitine  (mitochondrion)
   Genes: B0395.3
   Note: proteins: B0395.3

50. butanoyl-CoA:acetyl-CoA C-butanoyltransferase, EC 2.3.1.9
   Acetyl-CoA + Butanoyl-CoA <=> CoA + 3-Oxohexanoyl-CoA  (mitochondrion)
   Genes: (T02G5.8) or (F53A2.7)
   Evidence: PMID 18050505, 15996007, 18522834
   Note: proteins: T02G5.8, F53A2.7

51. (S)-hydroxyhexanoyl-CoA:NAD+ oxidoreductase, EC 1.1.1.211
   NAD+ + (S)-3-Hydroxyhexanoyl-CoA <=> H+ + NADH + 3-Oxohexanoyl-CoA  (mitochondrion)
   Genes: ech-1
   Note: proteins: C29F3.1

52. RXN909_224_m, EC 2.3.1.21
   tetracosanoyl-CoA + L-Carnitine <=> CoA + tetracosanoylcarnitine  (mitochondrion)
   Genes: Y46G5A.17
   Note: proteins: Y46G5A.17

53. acyl-CoA dehydrogenase, EC 1.3.99.3
   tetracosanoyl-CoA + H+ + FAD => trans-tetracos-2-enoyl-CoA + FADH2  (mitochondrion)
   Genes: (T25G12.5) or (K05F1.3) or (T08G2.3)
   Note: proteins: T25G12.5, K05F1.3, T08G2.3

54. enoyl-CoA hydratase, EC 4.2.1.17
   trans-tetracos-2-enoyl-CoA + H2O => 3-hydroxytetracosanoyl-CoA  (mitochondrion)
   Genes: (F43H9.1) or (F56B3.5) or (Y105E8A.4) or (ech-1) or (T05G5.6)
   Note: proteins: F43H9.1, F56B3.5, Y105E8A.4, C29F3.1, T05G5.6

55. 3-hydroxyacyl-CoA dehydrogenase, EC 1.1.1.35
   3-hydroxytetracosanoyl-CoA + NAD+ => 3-oxotetracosanoyl-CoA + H+ + NADH  (mitochondrion)
   Genes: (B0272.3) or (F01G10.3) or (F54C8.1)
   Note: proteins: B0272.3, F01G10.3, F54C8.1

56. acetyl-CoA acyltransferase, EC 2.3.1.16
   3-oxotetracosanoyl-CoA + CoA => docosanoyl-CoA + Acetyl-CoA  (mitochondrion)
   Genes: (B0303.3) or (F53A2.7)
   Note: proteins: B0303.3, F53A2.7

57. RXN909_225_m, EC 2.3.1.21
   docosanoyl-CoA + L-Carnitine <=> CoA + docosanoylcarnitine  (mitochondrion)
   Genes: Y46G5A.17
   Note: proteins: Y46G5A.17

58. Docosanoyl-CoA dehydrogenase, EC 1.3.99.3
   docosanoyl-CoA + H+ + FAD => trans-2-docos-enoyl-CoA + FADH2  (mitochondrion)
   Genes: (T25G12.5) or (K05F1.3) or (T08G2.3)
   Note: proteins: T25G12.5, K05F1.3, T08G2.3

59. enoyl-CoA hydratase, EC 4.2.1.17
   H2O + trans-2-docos-enoyl-CoA => 3-hydroxydocosanoyl-CoA  (mitochondrion)
   Genes: (F43H9.1) or (F56B3.5) or (Y105E8A.4) or (ech-1) or (T05G5.6)
   Note: proteins: F43H9.1, F56B3.5, Y105E8A.4, C29F3.1, T05G5.6

60. 3-hydroxyacyl-CoA dehydrogenase, EC 1.1.1.35
   3-hydroxydocosanoyl-CoA + NAD+ => H+ + NADH + 3-oxo-behenyl-CoA  (mitochondrion)
   Genes: (B0272.3) or (F01G10.3) or (F54C8.1)
   Note: proteins: B0272.3, F01G10.3, F54C8.1

61. acetyl-CoA acyltransferase, EC 2.3.1.16
   CoA + 3-oxo-behenyl-CoA => Acetyl-CoA + arachidoyl-CoA  (mitochondrion)
   Genes: (B0303.3) or (F53A2.7)
   Note: proteins: B0303.3, F53A2.7

62. RXN909_170_m, EC 1.3.99.3
   H+ + FAD + arachidoyl-CoA => trans-eicos-2-enoyl-CoA + FADH2  (mitochondrion)
   Genes: (T25G12.5) or (K05F1.3) or (T08G2.3)
   Note: proteins: T25G12.5, K05F1.3, T08G2.3

63. enoyl-CoA hydratase, EC 4.2.1.17
   trans-eicos-2-enoyl-CoA + H2O => 3-hydroxyicosanoyl-CoA  (mitochondrion)
   Genes: (T05G5.6) or (Y105E8A.4) or (F56B3.5) or (F43H9.1) or (ech-1)
   Note: proteins: T05G5.6, Y105E8A.4, F56B3.5, F43H9.1, C29F3.1

64. 3-hydroxyacyl-CoA dehydrogenase, EC 1.1.1.35
   3-hydroxyicosanoyl-CoA + NAD+ => 3-oxoicosanoyl-CoA + H+ + NADH  (mitochondrion)
   Genes: (B0272.3) or (F54C8.1) or (F01G10.3)
   Note: proteins: B0272.3, F54C8.1, F01G10.3

65. acetyl-CoA acyltransferase, EC 2.3.1.16
   3-oxoicosanoyl-CoA + CoA => Acetyl-CoA + Stearoyl-CoA (n-C18:0CoA)  (mitochondrion)
   Genes: (B0303.3) or (F53A2.7)
   Note: proteins: B0303.3, F53A2.7

66. Stearoyl-CoA Carnitine transferase, EC 2.3.1.21
   L-Carnitine + Stearoyl-CoA (n-C18:0CoA) => octadecanoylcarnitine + CoA  (mitochondrion)
   Genes: Y46G5A.17
   Note: proteins: Y46G5A.17

67. steroyl-CoA oxidase, EC 1.3.3.6
   H+ + FAD + Stearoyl-CoA (n-C18:0CoA) => FADH2 + trans-Octadec-2-enoyl-CoA  (mitochondrion)
   Genes: (F08A8.4) or (F08A8.1)
   Note: proteins: F08A8.4, MONOMER909-4062

68. (S)-3-Hydroxyoctadecanoyl-CoA hydro-lyase, EC 4.2.1.17
   H2O + trans-Octadec-2-enoyl-CoA => (S)-3-Hydroxyoctadecanoyl-CoA  (mitochondrion)
   Genes: (T05G5.6) or (F43H9.1) or (F56B3.5) or (Y105E8A.4) or (ech-1)
   Note: proteins: T05G5.6, F43H9.1, F56B3.5, Y105E8A.4, C29F3.1

69. (S)-3-Hydroxyoctadecanoyl-CoA:NAD+ oxidoreductase, EC 1.1.1.35
   NAD+ + (S)-3-Hydroxyoctadecanoyl-CoA => H+ + NADH + 3-oxo-stearoyl-CoA  (mitochondrion)
   Genes: (B0272.3) or (F01G10.3) or (F54C8.1)
   Note: proteins: B0272.3, F01G10.3, F54C8.1

70. palmitoyl-CoA:acetylCoA C-palmitoyltransferase, EC 2.3.1.16
   CoA + 3-oxo-stearoyl-CoA => Acetyl-CoA + Palmitoyl-CoA (n-C16:0CoA)  (mitochondrion)
   Genes: (B0303.3) or (F53A2.7)
   Note: proteins: B0303.3, F53A2.7

71. Palmitoyl-CoA:oxygen 2-oxidoreductase, EC 1.3.99.3
   H+ + FAD + Palmitoyl-CoA (n-C16:0CoA) <=> FADH2 + trans-Hexadec-2-enoyl-CoA  (mitochondrion)
   Genes: (T25G12.5) or (T08G2.3) or (K05F1.3)
   Note: proteins: T25G12.5, T08G2.3, K05F1.3

72. Palmitoyl-CoA:oxygen 2-oxidoreductase, EC 1.3.3.6
   FADH2 + trans-Hexadec-2-enoyl-CoA <=> H+ + FAD + Palmitoyl-CoA (n-C16:0CoA)  (mitochondrion)
   Genes: (F08A8.4) or (F08A8.1)
   Note: proteins: F08A8.4, MONOMER909-4062

73. Palmitoyl-CoA:L-carnitine O-palmitoyltransferase, EC 2.3.1.21
   L-Carnitine + Palmitoyl-CoA (n-C16:0CoA) <=> L-Palmitoylcarnitine + CoA  (mitochondrion)
   Genes: Y46G5A.17
   Note: proteins: Y46G5A.17

74. (S)-3-Hydroxyoctadecanoyl-CoA:NAD+ oxidoreductase, EC 1.1.1.211
   NAD+ + (S)-3-Hydroxyoctadecanoyl-CoA => H+ + NADH + 3-oxo-stearoyl-CoA  (mitochondrion)
   Genes: ech-1
   Note: proteins: C29F3.1

75. stearoyl-CoA oxidase, EC 1.3.99.3
   H+ + FAD + Stearoyl-CoA (n-C18:0CoA) => FADH2 + trans-Octadec-2-enoyl-CoA  (mitochondrion)
   Genes: (T08G2.3) or (K05F1.3) or (T25G12.5)
   Note: proteins: T08G2.3, K05F1.3, T25G12.5

76. RXN909_226_m, EC 2.3.1.21
   L-Carnitine + arachidoyl-CoA <=> CoA + arachidoylcarnitine  (mitochondrion)
   Genes: Y46G5A.17
   Note: proteins: Y46G5A.17

77. arachidoyl-CoA synthase, EC 6.2.1.3
   ATP + CoA + arachidate => Diphosphate + H+ + AMP + arachidoyl-CoA  (cytosol)
   Genes: (Y65B4BL.5) or (F11A3.1) or (T08B1.6) or (R09E10.4) or (R09E10.3) or (R07C3.4) or (F47G6.2) or (F28F8.2) or (C46F4.2) or (F47G6.2)
   Evidence: PMID 12529643
   Note: proteins: Y65B4BL.5, Y76A2B.3, T08B1.6, R09E10.4, R09E10.3, R07C3.4, F37C12.7, F28F8.2, C46F4.2, F47G6.2

78. arachidoyl-CoA synthase, EC 6.2.1.3
   ATP + CoA + arachidate => Diphosphate + H+ + AMP + arachidoyl-CoA  (mitochondrion)
   Genes: (R09E10.4) or (R09E10.3) or (R07C3.4) or (F28F8.2)
   Evidence: PMID 12529643
   Note: proteins: R09E10.4, R09E10.3, R07C3.4, F28F8.2

79. caprate:CoA-ligase, EC 6.2.1.3
   ATP + CoA + caprate => Diphosphate + H+ + AMP + decanoyl-CoA  (mitochondrion)
   Genes: (F28F8.2) or (R07C3.4) or (R09E10.3) or (R09E10.4)
   Evidence: PMID 12529643
   Note: proteins: F28F8.2, R07C3.4, R09E10.3, R09E10.4

80. Decanoyl-CoA:(acceptor) 2,3-oxidoreductase, EC 1.3.99.3
   H+ + FAD + decanoyl-CoA => FADH2 + trans-Dec-2-enoyl-CoA  (mitochondrion)
   Genes: (T25G12.5) or (T08G2.3) or (K05F1.3)
   Note: proteins: T25G12.5, T08G2.3, K05F1.3

81. Decanoyl-CoA:(acceptor) 2,3-oxidoreductase, EC 1.3.3.6
   H+ + FAD + decanoyl-CoA => FADH2 + trans-Dec-2-enoyl-CoA  (mitochondrion)
   Genes: (F08A8.4) or (F08A8.1)
   Note: proteins: F08A8.4, MONOMER909-4062

82. decanoyl CoA carnitine transferase, EC 2.3.1.21
   L-Carnitine + decanoyl-CoA <=> decanoylcarnitine + CoA  (mitochondrion)
   Genes: Y46G5A.17
   Note: proteins: Y46G5A.17

83. caprate:CoA-ligase, EC 6.2.1.3
   ATP + CoA + caprate => Diphosphate + H+ + AMP + decanoyl-CoA  (cytosol)
   Genes: (C46F4.2) or (F28F8.2) or (F47G6.2) or (F47G6.2) or (R07C3.4) or (R09E10.3) or (R09E10.4) or (T08B1.6) or (Y65B4BL.5) or (F11A3.1)
   Evidence: PMID 12529643
   Note: proteins: C46F4.2, F28F8.2, F37C12.7, F47G6.2, R07C3.4, R09E10.3, R09E10.4, T08B1.6, Y65B4BL.5, Y76A2B.3

84. Decanoyl-CoA:(acceptor) 2,3-oxidoreductase, EC 1.3.99.3
   H+ + FAD + decanoyl-CoA => FADH2 + trans-Dec-2-enoyl-CoA  (cytosol)
   Genes: (K09H11.1) or (K05F1.3)
   Note: proteins: K09H11.1, K05F1.3

85. Decanoyl-CoA:(acceptor) 2,3-oxidoreductase, EC 1.3.3.6
   H+ + FAD + decanoyl-CoA => FADH2 + trans-Dec-2-enoyl-CoA  (cytosol)
   Genes: (F59F4.1) or (F58F9.7) or (F25C8.1) or (F08A8.4) or (F08A8.3) or (F08A8.2) or (F08A8.1) or (C48B4.1)
   Note: proteins: F59F4.1, F58F9.7, F25C8.1, F08A8.4, F08A8.3, F08A8.2, MONOMER909-4062, C48B4.1

86. decanoyl CoA carnitine transferase, EC 2.3.1.21
   L-Carnitine + decanoyl-CoA <=> decanoylcarnitine + CoA  (cytosol)
   Genes: (R07H5.2) or (Y46G5A.17)
   Note: proteins: R07H5.2, Y46G5A.17

87. RXN909_95_m, EC 1.1.1.211
   NAD+ + (S)-3-hydroxyoctanoyl-CoA <=> H+ + NADH + 3-oxooctanoyl-CoA  (mitochondrion)
   Genes: ech-1
   Note: proteins: C29F3.1

88. RXN909_95_c, EC 1.1.1.211
   NAD+ + (S)-3-hydroxyoctanoyl-CoA <=> H+ + NADH + 3-oxooctanoyl-CoA  (cytosol)
   Genes: (T08B2.7) or (ech-1)
   Note: proteins: MONOMER909-4469, C29F3.1

89. laurate:CoA-ligase, EC 6.2.1.3
   ATP + CoA + Dodecanoate (n-C12:0) => Diphosphate + H+ + AMP + Dodecanoyl-CoA (n-C12:0CoA)  (cytosol)
   Genes: (C46F4.2) or (F28F8.2) or (F47G6.2) or (F47G6.2) or (R07C3.4) or (R09E10.3) or (R09E10.4) or (T08B1.6) or (Y65B4BL.5) or (F11A3.1)
   Evidence: PMID 12529643
   Note: proteins: C46F4.2, F28F8.2, F37C12.7, F47G6.2, R07C3.4, R09E10.3, R09E10.4, T08B1.6, Y65B4BL.5, Y76A2B.3

90. RXN909_133_c, EC 2.3.1.21
   L-Carnitine + Dodecanoyl-CoA (n-C12:0CoA) <=> lauroylcarnitine + CoA  (cytosol)
   Genes: (R07H5.2) or (Y46G5A.17)
   Note: proteins: R07H5.2, Y46G5A.17

91. RXN909_82_c, EC 1.3.99.3
   H+ + FAD + Dodecanoyl-CoA (n-C12:0CoA) => FADH2 + trans-Dodec-2-enoyl-CoA  (cytosol)
   Genes: (K09H11.1) or (K05F1.3)
   Note: proteins: K09H11.1, K05F1.3

92. Lauroyl-CoA:(acceptor) 2,3-oxidoreductase, EC 1.3.3.6
   H+ + FAD + Dodecanoyl-CoA (n-C12:0CoA) => FADH2 + trans-Dodec-2-enoyl-CoA  (cytosol)
   Genes: (F59F4.1) or (F58F9.7) or (F25C8.1) or (F08A8.4) or (F08A8.3) or (F08A8.2) or (F08A8.1) or (C48B4.1)
   Note: proteins: F59F4.1, F58F9.7, F25C8.1, F08A8.4, F08A8.3, F08A8.2, MONOMER909-4062, C48B4.1

93. laurate:CoA-ligase, EC 6.2.1.3
   ATP + CoA + Dodecanoate (n-C12:0) => Diphosphate + H+ + AMP + Dodecanoyl-CoA (n-C12:0CoA)  (mitochondrion)
   Genes: (F28F8.2) or (R07C3.4) or (R09E10.3) or (R09E10.4)
   Evidence: PMID 12529643
   Note: proteins: F28F8.2, R07C3.4, R09E10.3, R09E10.4

94. RXN909_133_m, EC 2.3.1.21
   L-Carnitine + Dodecanoyl-CoA (n-C12:0CoA) <=> lauroylcarnitine + CoA  (mitochondrion)
   Genes: Y46G5A.17
   Note: proteins: Y46G5A.17

95. RXN909_82_m, EC 1.3.99.3
   H+ + FAD + Dodecanoyl-CoA (n-C12:0CoA) => FADH2 + trans-Dodec-2-enoyl-CoA  (mitochondrion)
   Genes: (T25G12.5) or (T08G2.3) or (K05F1.3)
   Note: proteins: T25G12.5, T08G2.3, K05F1.3

96. Lauroyl-CoA:(acceptor) 2,3-oxidoreductase, EC 1.3.3.6
   H+ + FAD + Dodecanoyl-CoA (n-C12:0CoA) => FADH2 + trans-Dodec-2-enoyl-CoA  (mitochondrion)
   Genes: (F08A8.4) or (F08A8.1)
   Note: proteins: F08A8.4, MONOMER909-4062

97. (S)-hydroxydecanoyl-CoA:NAD+ oxidoreductase, EC 1.1.1.211
   NAD+ + (S)-3-Hydroxydecanoyl-CoA <=> H+ + NADH + 3-Oxodecanoyl-CoA  (cytosol)
   Genes: (T08B2.7) or (ech-1)
   Note: proteins: MONOMER909-4469, C29F3.1

98. (S)-hydroxydecanoyl-CoA:NAD+ oxidoreductase, EC 1.1.1.211
   NAD+ + (S)-3-Hydroxydecanoyl-CoA <=> H+ + NADH + 3-Oxodecanoyl-CoA  (mitochondrion)
   Genes: ech-1
   Note: proteins: C29F3.1

99. stearoyl-CoA synthase, EC 6.2.1.3
   ATP + CoA + octadecanoate (n-C18:0) => Diphosphate + H+ + AMP + Stearoyl-CoA (n-C18:0CoA)  (mitochondrion)
   Genes: (F28F8.2) or (R07C3.4) or (R09E10.3) or (R09E10.4)
   Evidence: PMID 12529643
   Note: proteins: F28F8.2, R07C3.4, R09E10.3, R09E10.4

100. stearoyl-CoA synthase, EC 6.2.1.3
   ATP + CoA + octadecanoate (n-C18:0) => Diphosphate + H+ + AMP + Stearoyl-CoA (n-C18:0CoA)  (cytosol)
   Genes: (F47G6.2) or (C46F4.2) or (F28F8.2) or (F47G6.2) or (R07C3.4) or (R09E10.3) or (R09E10.4) or (T08B1.6) or (Y65B4BL.5) or (F11A3.1)
   Evidence: PMID 12529643
   Note: proteins: F47G6.2, C46F4.2, F28F8.2, F37C12.7, R07C3.4, R09E10.3, R09E10.4, T08B1.6, Y65B4BL.5, Y76A2B.3

101. (S)-3-Hydroxyhexadecanoyl-CoA:NAD+ oxidoreductase, EC 1.1.1.35
   NAD+ + (S)-3-Hydroxyhexadecanoyl-CoA <=> H+ + NADH + 3-Oxohexadecanoyl-CoA  (cytosol)
   Genes: (R09B5.6) or (F54C8.1) or (F01G10.3) or (F01G10.2) or (B0272.3)
   Note: proteins: R09B5.6, F54C8.1, F01G10.3, F01G10.2, B0272.3

102. (S)-3-Hydroxyhexadecanoyl-CoA:NAD+ oxidoreductase, EC 1.1.1.35
   NAD+ + (S)-3-Hydroxyhexadecanoyl-CoA <=> H+ + NADH + 3-Oxohexadecanoyl-CoA  (mitochondrion)
   Genes: (F54C8.1) or (F01G10.3) or (B0272.3)
   Note: proteins: F54C8.1, F01G10.3, B0272.3

103. butyrate:CoA-ligase, EC 6.2.1.3
   ATP + CoA + butyrate => Diphosphate + H+ + AMP + Butanoyl-CoA  (cytosol)
   Genes: (C46F4.2) or (F28F8.2) or (F47G6.2) or (F47G6.2) or (R07C3.4) or (R09E10.3) or (R09E10.4) or (T08B1.6) or (Y65B4BL.5) or (F11A3.1)
   Evidence: PMID 12529643
   Note: proteins: C46F4.2, F28F8.2, F37C12.7, F47G6.2, R07C3.4, R09E10.3, R09E10.4, T08B1.6, Y65B4BL.5, Y76A2B.3

104. Butanoyl-CoA:oxygen 2-oxidoreductase, EC 1.3.99.3
   H+ + FAD + Butanoyl-CoA => FADH2 + Crotonoyl-CoA  (cytosol)
   Genes: (K09H11.1) or (K05F1.3)
   Note: proteins: K09H11.1, K05F1.3

105. carnitine butyryl coenzyme A transferase, EC 2.3.1.7
   L-Carnitine + Butanoyl-CoA <=> O-Butanoylcarnitine + CoA  (cytosol)
   Genes: B0395.3
   Note: proteins: B0395.3

106. Butanoyl-CoA:oxygen 2-oxidoreductase, EC 1.3.3.6
   H+ + FAD + Butanoyl-CoA => FADH2 + Crotonoyl-CoA  (cytosol)
   Genes: (F59F4.1) or (F58F9.7) or (F25C8.1) or (F08A8.4) or (F08A8.3) or (F08A8.2) or (F08A8.1) or (C48B4.1)
   Note: proteins: F59F4.1, F58F9.7, F25C8.1, F08A8.4, F08A8.3, F08A8.2, MONOMER909-4062, C48B4.1

107. butyrate:CoA-ligase, EC 6.2.1.3
   ATP + CoA + butyrate => Diphosphate + H+ + AMP + Butanoyl-CoA  (mitochondrion)
   Genes: (F28F8.2) or (R07C3.4) or (R09E10.3) or (R09E10.4)
   Evidence: PMID 12529643
   Note: proteins: F28F8.2, R07C3.4, R09E10.3, R09E10.4

108. Butanoyl-CoA:oxygen 2-oxidoreductase, EC 1.3.99.3
   H+ + FAD + Butanoyl-CoA => FADH2 + Crotonoyl-CoA  (mitochondrion)
   Genes: (K06A5.6) or (T25G12.5) or (T08G2.3) or (K05F1.3)
   Note: proteins: K06A5.6, T25G12.5, T08G2.3, K05F1.3

109. carnitine butyryl coenzyme A transferase, EC 2.3.1.7
   L-Carnitine + Butanoyl-CoA <=> O-Butanoylcarnitine + CoA  (mitochondrion)
   Genes: B0395.3
   Note: proteins: B0395.3

110. Butanoyl-CoA:oxygen 2-oxidoreductase, EC 1.3.3.6
   H+ + FAD + Butanoyl-CoA => FADH2 + Crotonoyl-CoA  (mitochondrion)
   Genes: (F08A8.4) or (F08A8.1)
   Note: proteins: F08A8.4, MONOMER909-4062

111. octanoate:CoA-ligase, EC 6.2.1.3
   ATP + CoA + octanoate => Diphosphate + H+ + AMP + Octanoyl-CoA (n-C8:0CoA)  (mitochondrion)
   Genes: (F28F8.2) or (R07C3.4) or (R09E10.3) or (R09E10.4)
   Evidence: PMID 12529643
   Note: proteins: F28F8.2, R07C3.4, R09E10.3, R09E10.4

112. carnitine ocanoyl CoA transferase, EC 2.3.1.21
   L-Carnitine + Octanoyl-CoA (n-C8:0CoA) => L-octanoylcarnitine + CoA  (mitochondrion)
   Genes: Y46G5A.17
   Note: proteins: Y46G5A.17

113. carnitine O-octanoyltransferase, EC 2.3.1.137
   L-Carnitine + Octanoyl-CoA (n-C8:0CoA) <=> L-octanoylcarnitine + CoA  (mitochondrion)
   Genes: T20B3.1
   Note: proteins: T20B3.1

114. Octanoyl-CoA:oxygen 2-oxidoreductase, EC 1.3.3.6
   H+ + FAD + Octanoyl-CoA (n-C8:0CoA) => FADH2 + trans-Oct-2-enoyl-CoA  (mitochondrion)
   Genes: (F08A8.4) or (F08A8.1)
   Note: proteins: F08A8.4, MONOMER909-4062

115. Octanoyl-CoA:oxygen 2-oxidoreductase, EC 1.3.99.3
   H+ + FAD + Octanoyl-CoA (n-C8:0CoA) => FADH2 + trans-Oct-2-enoyl-CoA  (mitochondrion)
   Genes: (T25G12.5) or (T08G2.3) or (K05F1.3)
   Note: proteins: T25G12.5, T08G2.3, K05F1.3

116. octanoate:CoA-ligase, EC 6.2.1.3
   ATP + CoA + octanoate => Diphosphate + H+ + AMP + Octanoyl-CoA (n-C8:0CoA)  (cytosol)
   Genes: (C46F4.2) or (F28F8.2) or (F47G6.2) or (F47G6.2) or (R07C3.4) or (R09E10.3) or (R09E10.4) or (T08B1.6) or (Y65B4BL.5) or (F11A3.1)
   Evidence: PMID 12529643
   Note: proteins: C46F4.2, F28F8.2, F37C12.7, F47G6.2, R07C3.4, R09E10.3, R09E10.4, T08B1.6, Y65B4BL.5, Y76A2B.3

117. carnitine ocanoyl CoA transferase, EC 2.3.1.21
   L-Carnitine + Octanoyl-CoA (n-C8:0CoA) => L-octanoylcarnitine + CoA  (cytosol)
   Genes: (R07H5.2) or (Y46G5A.17)
   Note: proteins: R07H5.2, Y46G5A.17

118. carnitine O-octanoyltransferase, EC 2.3.1.137
   L-Carnitine + Octanoyl-CoA (n-C8:0CoA) <=> L-octanoylcarnitine + CoA  (cytosol)
   Genes: T20B3.1
   Note: proteins: T20B3.1

119. Octanoyl-CoA:oxygen 2-oxidoreductase, EC 1.3.3.6
   H+ + FAD + Octanoyl-CoA (n-C8:0CoA) => FADH2 + trans-Oct-2-enoyl-CoA  (cytosol)
   Genes: (F59F4.1) or (F58F9.7) or (F25C8.1) or (F08A8.4) or (F08A8.3) or (F08A8.2) or (F08A8.1) or (C48B4.1)
   Note: proteins: F59F4.1, F58F9.7, F25C8.1, F08A8.4, F08A8.3, F08A8.2, MONOMER909-4062, C48B4.1

120. Octanoyl-CoA:oxygen 2-oxidoreductase, EC 1.3.99.3
   H+ + FAD + Octanoyl-CoA (n-C8:0CoA) => FADH2 + trans-Oct-2-enoyl-CoA  (cytosol)
   Genes: (K09H11.1) or (K05F1.3)
   Note: proteins: K09H11.1, K05F1.3

121. lignoceroyl-CoA synthase, EC 6.2.1.3
   ATP + CoA + lignocerate => tetracosanoyl-CoA + Diphosphate + H+ + AMP  (mitochondrion)
   Genes: (F28D1.9) or (R09E10.4) or (R09E10.3) or (R07C3.4) or (F28F8.2)
   Evidence: PMID 20111596, 12529643
   Note: proteins: F28D1.9, R09E10.4, R09E10.3, R07C3.4, F28F8.2

122. Acetoacetate--CoA ligase, EC 6.2.1.16
   Acetoacetate + ATP + CoA => Diphosphate + H+ + AMP + Acetoacetyl-CoA  (cytosol)
   Genes: K03A1.5
   Note: proteins: K03A1.5

123. lignoceroyl-CoA synthase, EC 6.2.1.3
   ATP + CoA + lignocerate => tetracosanoyl-CoA + Diphosphate + H+ + AMP  (cytosol)
   Genes: (F28D1.9) or (F11A3.1) or (Y65B4BL.5) or (T08B1.6) or (R09E10.4) or (R09E10.3) or (R07C3.4) or (F47G6.2) or (F28F8.2) or (C46F4.2) or (F47G6.2)
   Evidence: PMID 20111596, 12529643
   Note: proteins: F28D1.9, Y76A2B.3, Y65B4BL.5, T08B1.6, R09E10.4, R09E10.3, R07C3.4, F37C12.7, F28F8.2, C46F4.2, F47G6.2

124. Behenoyl-CoA synthase, EC 6.2.1.3
   ATP + CoA + behenate => docosanoyl-CoA + Diphosphate + H+ + AMP  (cytosol)
   Genes: (F28D1.9) or (F11A3.1) or (Y65B4BL.5) or (T08B1.6) or (R09E10.4) or (R09E10.3) or (R07C3.4) or (F47G6.2) or (F28F8.2) or (C46F4.2) or (F47G6.2)
   Evidence: PMID 20111596, 12529643
   Note: proteins: F28D1.9, Y76A2B.3, Y65B4BL.5, T08B1.6, R09E10.4, R09E10.3, R07C3.4, F37C12.7, F28F8.2, C46F4.2, F47G6.2

125. Behenoyl-CoA synthase, EC 6.2.1.3
   ATP + CoA + behenate => docosanoyl-CoA + Diphosphate + H+ + AMP  (mitochondrion)
   Genes: (F28D1.9) or (R09E10.4) or (R09E10.3) or (R07C3.4) or (F28F8.2)
   Evidence: PMID 20111596, 12529643
   Note: proteins: F28D1.9, R09E10.4, R09E10.3, R07C3.4, F28F8.2

126. (S)-3-Hydroxytetradecanoyl-CoA:NAD+ oxidoreductase, EC 1.1.1.35
   NAD+ + (S)-3-hydroxytetradecanoyl-CoA => H+ + NADH + 3-Oxotetradecanoyl-CoA  (mitochondrion)
   Genes: (F54C8.1) or (F01G10.3) or (B0272.3)
   Note: proteins: F54C8.1, F01G10.3, B0272.3

127. (S)-3-Hydroxytetradecanoyl-CoA:NAD+ oxidoreductase, EC 1.1.1.35
   NAD+ + (S)-3-hydroxytetradecanoyl-CoA => H+ + NADH + 3-Oxotetradecanoyl-CoA  (cytosol)
   Genes: (R09B5.6) or (F54C8.1) or (F01G10.3) or (F01G10.2) or (B0272.3)
   Note: proteins: R09B5.6, F54C8.1, F01G10.3, F01G10.2, B0272.3

128. myristate:CoA ligase, EC 6.2.1.3
   ATP + CoA + tetradecanoate (n-C14:0) => Diphosphate + H+ + AMP + Tetradecanoyl-CoA (n-C14:0CoA)  (mitochondrion)
   Genes: (F28F8.2) or (R07C3.4) or (R09E10.3) or (R09E10.4)
   Evidence: PMID 12529643
   Note: proteins: F28F8.2, R07C3.4, R09E10.3, R09E10.4

129. carnitine O-myristoyltransferase, EC 2.3.1.21
   L-Carnitine + Tetradecanoyl-CoA (n-C14:0CoA) <=> L-Myristoylcarnitine + CoA  (mitochondrion)
   Genes: Y46G5A.17
   Note: proteins: Y46G5A.17

130. Tetradecanoyl-CoA:(acceptor) 2,3-oxidoreductase, EC 1.3.3.6
   H+ + FAD + Tetradecanoyl-CoA (n-C14:0CoA) => FADH2 + trans-Tetradec-2-enoyl-CoA  (mitochondrion)
   Genes: (F08A8.4) or (F08A8.1)
   Note: proteins: F08A8.4, MONOMER909-4062

131. Tetradecanoyl-CoA:(acceptor) 2,3-oxidoreductase, EC 1.3.99.3
   H+ + FAD + Tetradecanoyl-CoA (n-C14:0CoA) => FADH2 + trans-Tetradec-2-enoyl-CoA  (mitochondrion)
   Genes: (T25G12.5) or (T08G2.3) or (K05F1.3)
   Note: proteins: T25G12.5, T08G2.3, K05F1.3

132. myristate:CoA ligase, EC 6.2.1.3
   ATP + CoA + tetradecanoate (n-C14:0) => Diphosphate + H+ + AMP + Tetradecanoyl-CoA (n-C14:0CoA)  (cytosol)
   Genes: (C46F4.2) or (F47G6.2) or (F28F8.2) or (F47G6.2) or (R07C3.4) or (R09E10.3) or (R09E10.4) or (T08B1.6) or (Y65B4BL.5) or (F11A3.1)
   Evidence: PMID 12529643
   Note: proteins: C46F4.2, F47G6.2, F28F8.2, F37C12.7, R07C3.4, R09E10.3, R09E10.4, T08B1.6, Y65B4BL.5, Y76A2B.3

133. carnitine O-myristoyltransferase, EC 2.3.1.21
   L-Carnitine + Tetradecanoyl-CoA (n-C14:0CoA) <=> L-Myristoylcarnitine + CoA  (cytosol)
   Genes: (R07H5.2) or (Y46G5A.17)
   Note: proteins: R07H5.2, Y46G5A.17

134. Tetradecanoyl-CoA:(acceptor) 2,3-oxidoreductase, EC 1.3.3.6
   H+ + FAD + Tetradecanoyl-CoA (n-C14:0CoA) => FADH2 + trans-Tetradec-2-enoyl-CoA  (cytosol)
   Genes: (F59F4.1) or (F58F9.7) or (F25C8.1) or (F08A8.4) or (F08A8.3) or (F08A8.2) or (F08A8.1) or (C48B4.1)
   Note: proteins: F59F4.1, F58F9.7, F25C8.1, F08A8.4, F08A8.3, F08A8.2, MONOMER909-4062, C48B4.1

135. Tetradecanoyl-CoA:(acceptor) 2,3-oxidoreductase, EC 1.3.99.3
   H+ + FAD + Tetradecanoyl-CoA (n-C14:0CoA) => FADH2 + trans-Tetradec-2-enoyl-CoA  (cytosol)
   Genes: (K09H11.1) or (K05F1.3)
   Note: proteins: K09H11.1, K05F1.3

Genes: Y46G5A.17, R07H5.2, K09H11.1, K05F1.3, C46F4.2, F28F8.2, F47G6.2, R07C3.4, R09E10.3, R09E10.4, T08B1.6, Y65B4BL.5, F11A3.1, F28D1.9, T25G12.5, T08G2.3, F08A8.4, F08A8.1, B0272.3, F01G10.2, F01G10.3, F54C8.1, R09B5.6, C48B4.1, F08A8.2, F08A8.3, F25C8.1, F58F9.7, F59F4.1, B0395.3, ech-1, T08B2.7, T20B3.1, K06A5.6, F53A2.7, B0303.3, F43H9.1, F56B3.5, Y105E8A.4, T05G5.6, K03A1.5, T02G5.8, T02G5.7, T02G5.4